# Fructose and mannose metabolism - Calothrix sp. PCC 7507
KEGG pathway calo00051
Organism: Calothrix sp. PCC 7507 (Prokaryotes > Bacteria > Cyanobacteriota > Calothrix)
The steps and any description are KEGG's general ones. This genome's genes are matched to them by orthology.
Class: Metabolism > Carbohydrate metabolism

GDP-Man biosynthesis, Fru-6P => GDP-Man (module M01000, complete in this genome)
(1) D-Fructose 6-phosphate <=> D-Mannose 6-phosphate. D-Mannose 6-phosphate <=> D-Fructose 6-phosphate (R00772, EC 5.3.1.8). Catalysed by mannose-6-phosphate isomerase: Cal7507_2927, Cal7507_4546.
(2) D-Mannose 6-phosphate <=> D-Mannose 1-phosphate (R01818, EC 5.4.2.8). Catalysed by mannose-1-phosphate guanylyltransferase / phosphomannomutase: Cal7507_1507.
(3) D-Mannose 1-phosphate => GDP-mannose. GTP + D-Mannose 1-phosphate <=> Diphosphate + GDP-mannose (R00885, EC 2.7.7.13). Catalysed by mannose-1-phosphate guanylyltransferase: Cal7507_5808; mannose-1-phosphate guanylyltransferase / phosphomannomutase: Cal7507_1507.

GDP-L-Fuc biosynthesis, GDP-Man => GDP-L-Fuc (module M01016, complete in this genome)
(1) GDP-mannose => GDP-4-dehydro-6-deoxy-D-mannose. GDP-mannose <=> GDP-4-dehydro-6-deoxy-D-mannose + H2O (R00888, EC 4.2.1.47). Catalysed by GDPmannose 4,6-dehydratase: Cal7507_0383, Cal7507_2062.
(2) GDP-4-dehydro-6-deoxy-D-mannose => GDP-L-fucose. GDP-L-fucose + NADP+ <=> GDP-4-dehydro-6-deoxy-D-mannose + NADPH + H+ (R05692, EC 1.1.1.271). Catalysed by GDP-L-fucose synthase: Cal7507_2061.

Further reactions
- D-Fructose => D-Fructose 6-phosphate. ATP + D-Fructose <=> ADP + D-Fructose 6-phosphate (R00760, EC 2.7.1.4). Catalysed by fructokinase: Cal7507_2483.
- D-Fructose 1,6-bisphosphate => D-Fructose 6-phosphate. D-Fructose 1,6-bisphosphate + H2O <=> D-Fructose 6-phosphate + Orthophosphate (R00762, EC 3.1.3.11). Catalysed by fructose-1,6-bisphosphatase I: Cal7507_4558; fructose-1,6-bisphosphatase II / sedoheptulose-1,7-bisphosphatase: Cal7507_1915.
- D-Fructose 1,6-bisphosphate <=> D-Glyceraldehyde 3-phosphate. D-Fructose 1,6-bisphosphate <=> Glycerone phosphate + D-Glyceraldehyde 3-phosphate (R01068, EC 4.1.2.13). Catalysed by fructose-bisphosphate aldolase, class II: Cal7507_0397; fructose-bisphosphate aldolase, class I: Cal7507_5192.
- D-Glyceraldehyde 3-phosphate <=> Glycerone phosphate (R01015, EC 5.3.1.1). Catalysed by triosephosphate isomerase (TIM): Cal7507_2637.
- D-Fructose 1-phosphate <=> Glycerone phosphate + D-Glyceraldehyde (R02568, EC 4.1.2.13). Catalysed by fructose-bisphosphate aldolase, class II: Cal7507_0397; fructose-bisphosphate aldolase, class I: Cal7507_5192.
- D-Sorbitol <=> D-Fructose. D-Sorbitol + NAD+ <=> D-Fructose + NADH + H+ (R00875, EC 1.1.1.14). Catalysed by L-iditol 2-dehydrogenase: Cal7507_1918, Cal7507_5601.

Modules complete in this genome
- GDP-L-Fuc biosynthesis, GDP-Man => GDP-L-Fuc (M01016)
- GDP-Man biosynthesis, Fru-6P => GDP-Man (M01000)
